One subsystem of 818.23 (emmamglass/PATHGENN), a genome-scale metabolic model of Bacteroides thetaiotaomicron: 3 reactions and 4 genes.
The model file names no subsystems; reactions are grouped by the subsystem or pathway that their identifiers have in BiGG, VMH, KEGG or MetaCyc, so a group may be only a fragment of its pathway.
The model names genes by KEGG entries, such as sdj:NCTC13534_00262. These are probably homologs, not this organism's own genes.

1. rxn03704, EC 1.13.11.2
   3-Vinylcatechol + O2 => 2-Hydroxy-6-oxoocta-2,4,7-trienoate + H+  (cytosol)
   Genes: sdj:NCTC13534_00262

2. Acrylamidase, EC 3.5.1.4
   Acrylamide + H2O => NH3 + Acrylate  (cytosol)
   Genes: vei:Veis_0353 or lagg:B0E33_10030

3. rxn03799, EC 2.8.3.12
   Acrylate + Acetyl-CoA <=> Acrylyl-CoA + Acetate  (cytosol)
   Genes: acou:A5CBH24_21700

Subsystem: Styrene degradation